bin12.fa_assembly.RAST.mdl (vicru93/Community-scale-metabolic-modelling-in-AD): Valine, leucine and isoleucine biosynthesis
Organism: an organism or community that the file does not name
14 reactions and 24 genes.
The model file names no subsystems; reactions are grouped by the subsystem or pathway that their identifiers have in BiGG, VMH, KEGG or MetaCyc, so a group may be only a fragment of its pathway.

reaction | equation | compartment | EC | gene rule | PMID
rxn03435_c0: (R)-2,3-Dihydroxy-3-methylpentanoate:NADP+ oxidoreductase (isomerizing) | NADP + 2,3-Dihydroxy-3-methylvalerate <-> NADPH + H+ + (R)-3-Hydroxy-3-methyl-2-oxopentanoate | cytosol | 1.1.1.86 | bin12.fa_assembly.RAST.CDS.2148 and bin12.fa_assembly.RAST.CDS.2148_mRNA | -
rxn03436_c0: (S)-2-Aceto-2-hydroxybutanoate:NADP+ oxidoreductase (isomerizing) | 2-Aceto-2-hydroxybutanoate <-> (R)-3-Hydroxy-3-methyl-2-oxopentanoate | cytosol | 5.4.99.3, 1.1.1.86 | bin12.fa_assembly.RAST.CDS.2148 and bin12.fa_assembly.RAST.CDS.2148_mRNA | -
rxn02811_c0: 3-Isopropylmalate hydro-lyase | 3-Isopropylmalate <-> H2O + 2-Isopropylmaleate | cytosol | 4.2.1.33 | bin12.fa_assembly.RAST.CDS.1416 and bin12.fa_assembly.RAST.CDS.1416_mRNA and bin12.fa_assembly.RAST.CDS.365 and bin12.fa_assembly.RAST.CDS.366 and bin12.fa_assembly.RAST.CDS.365_mRNA and bin12.fa_assembly.RAST.CDS.366_mRNA | -
rxn02789_c0: 2-Isopropylmalate hydro-lyase | 2-Isopropylmalate <-> H2O + 2-Isopropylmaleate | cytosol | 4.2.1.33 | (bin12.fa_assembly.RAST.CDS.366_mRNA and bin12.fa_assembly.RAST.CDS.366) or (bin12.fa_assembly.RAST.CDS.365 and bin12.fa_assembly.RAST.CDS.365_mRNA and bin12.fa_assembly.RAST.CDS.1416_mRNA and bin12.fa_assembly.RAST.CDS.1416) | -
rxn03062_c0: 3-Isopropylmalate:NAD+ oxidoreductase | NAD + 3-Isopropylmalate <-> NADH + H+ + 2-isopropyl-3-oxosuccinate | cytosol | 1.1.1.85 | bin12.fa_assembly.RAST.CDS.367_mRNA and bin12.fa_assembly.RAST.CDS.367 and bin12.fa_assembly.RAST.CDS.49 and bin12.fa_assembly.RAST.CDS.49_mRNA | -
rxn01208_c0: 2-Oxo-4-methyl-3-carboxypentanoate decarboxylation | H+ + 2-isopropyl-3-oxosuccinate -> CO2 + 4MOP | cytosol | - | - | -
rxn03437_c0: (R)-2,3-Dihydroxy-3-methylpentanoate hydro-lyase | 2,3-Dihydroxy-3-methylvalerate -> H2O + 3MOP | cytosol | 4.2.1.9 | bin12.fa_assembly.RAST.CDS.2139_mRNA and bin12.fa_assembly.RAST.CDS.2139 | -
rxn00735_c0: (2R,3S)-3-methylmalate:NAD+ oxidoreductase | NADH + CO2 + 2-Oxobutyrate <-> NAD + D-erythro-3-Methylmalate | cytosol | 1.1.1.85 | bin12.fa_assembly.RAST.CDS.367_mRNA and bin12.fa_assembly.RAST.CDS.367 and bin12.fa_assembly.RAST.CDS.49 and bin12.fa_assembly.RAST.CDS.49_mRNA | -
rxn03068_c0: (R)-2,3-Dihydroxy-3-methylbutanoate:NADP+ oxidoreductase (isomerizing) | NADP + 2,3-Dihydroxy-isovalerate <-> NADPH + H+ + 2-Oxo-3-hydroxyisovalerate | cytosol | 1.1.1.86 | bin12.fa_assembly.RAST.CDS.2148 and bin12.fa_assembly.RAST.CDS.2148_mRNA | -
rxn05109_c0: rxn05109 | H2O + Pyruvate + Acetyl-CoA -> CoA + H+ + D-Citramalate | cytosol | 2.3.1.182 | bin12.fa_assembly.RAST.CDS.288 and bin12.fa_assembly.RAST.CDS.288_mRNA | -
rxn08043_c0: pyruvate:2-oxobutanoate acetaldehydetransferase (decarboxylating) | Pyruvate + H+ + 2-Oxobutyrate -> CO2 + 2-Aceto-2-hydroxybutanoate | cytosol | 2.2.1.6 | bin12.fa_assembly.RAST.CDS.2146 and bin12.fa_assembly.RAST.CDS.2147_mRNA and bin12.fa_assembly.RAST.CDS.2147 and bin12.fa_assembly.RAST.CDS.2146_mRNA and bin12.fa_assembly.RAST.CDS.699 and bin12.fa_assembly.RAST.CDS.699_mRNA | -
rxn15021_c0: pyruvate:pyruvate acetaldehydetransferase (decarboxylating) | 2 Pyruvate + H+ -> CO2 + (2S)-2-hydroxy-2-methyl-3-oxobutanoate | cytosol | 2.2.1.6, 4.1.3.18 | bin12.fa_assembly.RAST.CDS.2146 and bin12.fa_assembly.RAST.CDS.2147_mRNA and bin12.fa_assembly.RAST.CDS.2147 and bin12.fa_assembly.RAST.CDS.2146_mRNA and bin12.fa_assembly.RAST.CDS.699 and bin12.fa_assembly.RAST.CDS.699_mRNA | -
rxn15467_c0: (R)-2,3-Dihydroxy-3-methylbutanoate hydro-lyase | (2R)-2,3-dihydroxy-3-methylbutanoate -> H2O + 3-Methyl-2-oxobutanoate | cytosol | 4.2.1.9 | bin12.fa_assembly.RAST.CDS.2139_mRNA and bin12.fa_assembly.RAST.CDS.2139 | -
rxn00902_c0: acetyl-CoA:3-methyl-2-oxobutanoate C-acetyltransferase (thioester-hydrolysing, carboxymethyl-forming) | H2O + Acetyl-CoA + 3-Methyl-2-oxobutanoate -> CoA + H+ + 2-Isopropylmalate | cytosol | 4.1.3.12, 2.3.3.13 | bin12.fa_assembly.RAST.CDS.613_mRNA and bin12.fa_assembly.RAST.CDS.613 | -